Vitamin B6 metabolism in Corynebacterium diphtheriae (strain INCA 402)
Subsystem of Path2Models BMID000000141834, a genome-scale metabolic model of Corynebacterium diphtheriae (strain INCA 402). It holds 16 reactions and 9 genes.
The model assigns no subsystems; reactions are grouped by the KEGG pathway of their KEGG reaction, so a group may be only a fragment of its pathway. Arrows are two-way because the pipeline did not curate directions.

- H(+) + pyridoxamine 5'-phosphate(1-) + ADP <-> ATP + pyridoxaminium(1+) in the intracellular. ATP:pyridoxal 5'-phosphotransferase (EC 2.7.1.35), encoded by CDB402_1604 or MetaCyc_GI1X_1637_MONOMER.
- H2O + pyridoxamine 5'-phosphate(1-) <-> pyridoxaminium(1+) + phosphate in the intracellular. pyridoxamine-5'-phosphate phosphohydrolase (EC 3.1.3.74), encoded by CDB402_1604.
- H(+) + pyridoxine 5'-phosphate(2-) + ADP <-> ATP + pyridoxine in the intracellular. ATP:pyridoxine 5'-phosphotransferase (EC 2.7.1.-, 2.7.1.35), encoded by CDB402_1604.
- H2O + pyridoxine 5'-phosphate(2-) <-> pyridoxine + phosphate in the intracellular. pyridoxine-5'-phosphate phosphohydrolase (EC 3.1.3.74), encoded by CDB402_1604.
- 2 H(+) + (2S)-2-amino-3-oxo-4-(phosphonatooxy)butanoate <-> 3-ammonio-2-oxopropyl phosphate(1-) + CO(2) in the intracellular. R07406 (EC 1.1.1.262), no gene assigned.
- H(+) + 2 H2O + pyridoxine 5'-phosphate(2-) + phosphate <-> 3-ammonio-2-oxopropyl phosphate(1-) + 1-deoxy-D-xylulose 5-phosphate(2-) in the intracellular. pyridoxine 5'-phosphate synthase (EC 2.6.99.2), no gene assigned.
- dioxygen + pyridoxine 5'-phosphate(2-) <-> pyridoxal 5'-phosphate + hydrogen peroxide in the intracellular. Pyridoxine 5-phosphate:oxygen oxidoreductase (EC 1.4.3.5), no gene assigned.
- H(+) + pyridoxal 5'-phosphate + 3 H2O + L-glutamate + phosphate <-> D-ribulose 5-phosphate(2-) + L-glutamine zwitterion + D-glyceraldehyde 3-phosphate in the intracellular. Pyridoxal 5-phosphate synthase (EC 4.3.3.6), encoded by CDB402_0150 or CDB402_0149.
- H(+) + pyridoxal 5'-phosphate + ADP <-> ATP + pyridoxal in the intracellular. ATP:pyridoxal 5'-phosphotransferase (EC 2.7.1.35), encoded by CDB402_1604 or MetaCyc_GI1X_1637_MONOMER.
- pyridoxal + phosphate <-> pyridoxal 5'-phosphate + H2O in the intracellular. pyridoxal-5'-phosphate phosphohydrolase (EC 3.1.3.74), encoded by CDB402_1604.
- H2O + pyridoxamine 5'-phosphate(1-) + dioxygen <-> NH4(+) + pyridoxal 5'-phosphate + hydrogen peroxide in the intracellular. Pyridoxamine-5'-phosphate:oxygen oxidoreductase (deaminating) (EC 1.4.3.5), no gene assigned.
- H2O + 4-(phosphonooxy)-L-threonine <-> 4-hydroxy-L-threonine + phosphate in the intracellular. O-Phospho-4-hydroxy-L-threonine phospho-lyase (adding water) (EC 4.2.3.1), encoded by CDB402_1555.
- 2-oxoglutarate + 4-(phosphonooxy)-L-threonine <-> (R)-3-hydroxy-2-oxo-4-(phosphonatoooxy)butanoate + L-glutamate in the intracellular. O-Phospho-4-hydroxy-L-threonine:2-oxoglutarate aminotransferase (EC 2.6.1.52), encoded by CDB402_0694 or MetaCyc_GI1X_712_MONOMER.
- H(+) + NADH(2-) + (R)-3-hydroxy-2-oxo-4-(phosphonatoooxy)butanoate <-> 4-O-phosphonato-D-erythronate(3-) + NAD(+) in the intracellular. 4-phospho-D-erythronate:NAD+ 2-oxidoreductase (EC 1.1.1.290), encoded by MetaCyc_GI1X_1003_MONOMER.
- H2O + D-erythrose 4-phosphate(2-) + NAD(+) <-> 2 H(+) + NADH(2-) + 4-O-phosphonato-D-erythronate(3-) in the intracellular. D-erythrose 4-phosphate:NAD+ oxidoreductase (EC 1.2.1.72), encoded by MetaCyc_GI1X_1243_MONOMER.
- 2 H(+) + NADH(2-) + (2S)-2-amino-3-oxo-4-(phosphonatooxy)butanoate <-> 4-(phosphonooxy)-L-threonine + NAD(+) in the intracellular. NAD-dependent threonine 4-phosphate dehydrogenase (EC 1.1.1.262), no gene assigned.